Valine, leucine and isoleucine biosynthesis in Lactiplantibacillus plantarum WCFS1
Subsystem of Koduru2022 - Lactobacillus plantarum WCFS1  (SizheQiu/LbPtEPS), a genome-scale metabolic model of Lactiplantibacillus plantarum WCFS1. It holds 5 reactions and 2 genes.

- 3-methylbutanal + H2O + NAD+ <-> 3-methylbutanoic acid + 2 H+ + NADH in the cytoplasm. 3-methylbutanal dehydrogenase (acid forming) (EC 1.1.1.1), no gene assigned.
- 2-Oxoglutarate + L-Isoleucine <-> (S)-3-Methyl-2-oxopentanoate + L-Glutamate in the cytoplasm. isoleucine transaminase (EC 2.6.1.42), encoded by COBRAProtein463.
- 2-Oxoglutarate + L-Leucine <-> 4-Methyl-2-oxopentanoate + L-Glutamate in the cytoplasm. leucine transaminase (EC 2.6.1.6), encoded by COBRAProtein463.
- 4-Methyl-2-oxopentanoate + H+ + NADH <-> L-2-hydroxyisocaproate + NAD+ in the cytoplasm. L-2-hydroxyisocaproate dehydrogenase (EC 1.1.1.1), encoded by COBRAProtein2 or COBRAProtein2 or COBRAProtein2.
- 2-Oxoglutarate + L-Valine <-> 3-Methyl-2-oxobutanoate + L-Glutamate in the cytoplasm. valine transaminase (EC 2.6.1.42), encoded by COBRAProtein463.